Transport of unknown mechanism in an organism or community that the file does not name
Subsystem of 384a_03182016 (cdanielmachado/kefir_paper), a genome-scale metabolic model of an organism or community that the file does not name. It holds 4 reactions.
The model file names no subsystems; reactions are grouped by the subsystem or pathway that their identifiers have in BiGG, VMH, KEGG or MetaCyc, so a group may be only a fragment of its pathway.

Boundary reactions, cytosol, both ways: Biotin.
Boundary reactions, extracellular space, both ways: (R)-Pantothenate; Succinate; Thiamin.